One subsystem of Aliivibrio_salmonicida_A_A32_bc76_testmultiplegenomes (TheMEMOLab/SalmonMicrobialGenomeAtlas_SMGA), a genome-scale metabolic model of Aliivibrio salmonicida: 8 reactions and 7 genes.

reaction | equation | compartment | EC | gene rule | PMID
8-amino-7-oxononanoate synthase | L-alanine + H+ + Pimeloyl-CoA ⇌ 8-Amino-7-oxononanoate + CO2 + CoA | cytosol | 2.3.1.47 | Aliivibrio_salmonicida_A_A32_bc76__testmultiplegenomes.RAST.CDS.3098 | -
adenosylmethionine-8-amino-7-oxononanoate transaminase | 8-Amino-7-oxononanoate + S-Adenosyl-L-methionine ⇌ S-Adenosyl-4-methylthio-2-oxobutanoate + 7,8-Diaminononanoate | cytosol | 2.6.1.62 | Aliivibrio_salmonicida_A_A32_bc76__testmultiplegenomes.RAST.CDS.3096 | -
dethiobiotin synthase | ATP + CO2 + 7,8-Diaminononanoate → ADP + Dethiobiotin + 3 H+ + phosphate | cytosol | 6.3.3.3 | Aliivibrio_salmonicida_A_A32_bc76__testmultiplegenomes.RAST.CDS.3100 | -
biotin-[acetyl-CoA-carboxylase] ligase, irreversible | Biotinyl-5-AMP + Diphosphate → ATP + Biotin + H+ | cytosol | - | Aliivibrio_salmonicida_A_A32_bc76__testmultiplegenomes.RAST.CDS.2683 | -
Biotin sulfoxide reductase | d-biotin d-sulfoxide + H+ + NADH → Biotin + H2O + NAD+ | cytosol | - | Aliivibrio_salmonicida_A_A32_bc76__testmultiplegenomes.RAST.CDS.3712 or Aliivibrio_salmonicida_A_A32_bc76__testmultiplegenomes.RAST.CDS.3712 or Aliivibrio_salmonicida_A_A32_bc76__testmultiplegenomes.RAST.CDS.3712 | -
Biotin sulfoxide reductase | d-biotin d-sulfoxide + H+ + NADPH → Biotin + H2O + NADP+ | cytosol | 1.-.-.- | Aliivibrio_salmonicida_A_A32_bc76__testmultiplegenomes.RAST.CDS.3712 or Aliivibrio_salmonicida_A_A32_bc76__testmultiplegenomes.RAST.CDS.3712 | -
Holocarboxylase Synthestase (Biotin Protein Ligase) | Apocarboxylase (Lys residue) + Biotinyl-5-AMP → AMP + Holocarboxylase (biotin covalent bound to Lys residue of apoC) + H+ | cytosol | - | Aliivibrio_salmonicida_A_A32_bc76__testmultiplegenomes.RAST.CDS.2683 | -
biotin-carboxyl-carrier-protein:carbon-dioxide ligase (ADP-forming) | Holocarboxylase (biotin covalent bound to Lys residue of apoC) + ATP + Bicarbonate → ADP + Carboxybiotin-carboxyl-carrier protein + H+ + phosphate | cytosol | - | Aliivibrio_salmonicida_A_A32_bc76__testmultiplegenomes.RAST.CDS.2646 and Aliivibrio_salmonicida_A_A32_bc76__testmultiplegenomes.RAST.CDS.2645 and Aliivibrio_salmonicida_A_A32_bc76__testmultiplegenomes.RAST.CDS.2683 | -

Genes: Aliivibrio_salmonicida_A_A32_bc76__testmultiplegenomes.RAST.CDS.3096, Aliivibrio_salmonicida_A_A32_bc76__testmultiplegenomes.RAST.CDS.3098, Aliivibrio_salmonicida_A_A32_bc76__testmultiplegenomes.RAST.CDS.2683, Aliivibrio_salmonicida_A_A32_bc76__testmultiplegenomes.RAST.CDS.3712, Aliivibrio_salmonicida_A_A32_bc76__testmultiplegenomes.RAST.CDS.2646, Aliivibrio_salmonicida_A_A32_bc76__testmultiplegenomes.RAST.CDS.2645, Aliivibrio_salmonicida_A_A32_bc76__testmultiplegenomes.RAST.CDS.3100

Subsystem: Biotin metabolism